KBase model GCF_001586215.1: genome-scale metabolic model of Corynebacterium simulans

The model has 1042 reactions, 999 metabolites and 604 genes. Metabolites by compartment: cytosol 917, extracellular space 82.
The model file names no subsystems; reactions are grouped by the subsystem or pathway that their identifiers have in BiGG, VMH, KEGG or MetaCyc, so a group may be only a fragment of its pathway.

Subsystems (reactions, genes):
- Reactions with no subsystem: 185, 170
- Exchange and demand reactions: 85, 0
- Glycerophospholipid metabolism: 71, 8
- Purine metabolism: 56, 40
- Transport: 54, 35
- Pyrimidine metabolism: 36, 34
- Glycine, serine and threonine metabolism: 23, 28
- Transport, Inner Membrane: 23, 25
- Arginine and proline metabolism: 21, 15
- Porphyrin and chlorophyll metabolism: 20, 12
- Phenylalanine, tyrosine and tryptophan biosynthesis: 19, 18
- Lipopolysaccharide biosynthesis: 18, 0
- Glycolysis / Gluconeogenesis: 17, 19
- Fatty acid elongation: 17, 6
- Cysteine and methionine metabolism: 16, 11
- Ubiquinone and other terpenoid-quinone biosynthesis: 15, 8
- Histidine metabolism: 15, 19
- Folate biosynthesis: 13, 11
- Terpenoid backbone biosynthesis: 13, 8
- Fatty acid biosynthesis: 13, 10
- Alanine, aspartate and glutamate metabolism: 13, 14
- Citrate cycle (TCA cycle): 12, 7
- Nicotinate and nicotinamide metabolism: 12, 8
- Amino sugar and nucleotide sugar metabolism: 12, 11
- Pentose phosphate pathway: 12, 13
- Valine, leucine and isoleucine degradation: 11, 9
- Pantothenate and CoA biosynthesis: 11, 8
- Lipopolysaccharide Biosynthesis / Recycling: 10, 0
- Oxidative Phosphorylation: 9, 15
- Riboflavin metabolism: 9, 5
- One carbon pool by folate: 8, 5
- Inorganic Ion Transport and Metabolism: 8, 17
- Valine, leucine and isoleucine biosynthesis: 8, 6
- Lysine biosynthesis: 8, 5
- Peptidoglycan biosynthesis: 7, 5
- Vitamin B6 metabolism: 7, 6
- Thiamine metabolism: 6, 5
- Starch and sucrose metabolism: 6, 4
- Cofactor and Prosthetic Group Biosynthesis: 5, 5
- Pyruvate metabolism: 5, 8
- Streptomycin biosynthesis: 5, 4
- Galactose metabolism: 5, 7
- beta-Alanine metabolism: 5, 6
- Propanoate metabolism: 4, 5
- Biotin metabolism: 4, 4
- Carotenoid biosynthesis: 3, 1
- Methane metabolism: 3, 3
- Phenylalanine metabolism: 3, 5
- Transport, extracellular: 3, 2
- Fatty Acid Degradation: 3, 6
- Fructose and mannose metabolism: 3, 3
- Tyrosine metabolism: 3, 3
- Nitrogen metabolism: 3, 2
- Citric Acid Cycle: 3, 3
- Glyoxylate and dicarboxylate metabolism: 3, 7
- D-Glutamine and D-glutamate metabolism: 3, 3
- Cysteine Metabolism: 2, 3
- Taurine and hypotaurine metabolism: 2, 2
- Transport, Vacuolar: 2, 2
- Inositol phosphate metabolism: 2, 1
- Carbon fixation in photosynthetic organisms: 2, 2
- Aminobenzoate degradation: 2, 3
- Sulfur metabolism: 2, 1
- Pentose and glucuronate interconversions: 2, 3
- superpathway of chorismate metabolism: 2, 1
- Glutathione metabolism: 2, 7
- adenosylcobalamin biosynthesis II (aerobic): 2, 2
- D-Alanine metabolism: 2, 1
- aerobic respiration I (cytochrome c): 2, 3
- Glycerolipid metabolism: 2, 3
- long-chain fatty acid activation: 2, 6
- Valine, leucine, and isoleucine metabolism: 2, 1
- Lipid A-core biosynthesis (E. coli K-12): 2, 0
- Fatty acid synthesis: 2, 0
- Benzoate degradation: 1, 1
- S-adenosyl-L-methionine cycle I: 1, 1
- (aminomethyl)phosphonate degradation: 1, 1
- Purine and Pyrimidine Biosynthesis: 1, 1
- glycerol degradation I: 1, 1
- Butirosin and neomycin biosynthesis: 1, 1
- Teichoic acid biosynthesis: 1, 1
- Peptidoglycan Metabolism: 1, 2
- Lipoic acid metabolism: 1, 1
- superoxide radicals degradation: 1, 1
- TCA cycle VII (acetate-producers): 1, 1
- Lysine degradation: 1, 0
- glycerol degradation V: 1, 3
- heterolactic fermentation: 1, 1
- ATP biosynthesis: 1, 6
- Butanoate metabolism: 1, 6
- ophiobolin F biosynthesis: 1, 1
- enterobacterial common antigen biosynthesis: 1, 1
- Quinone Biosynthesis: 1, 1
- Selenocompound metabolism: 1, 1
- pyruvate to cytochrome bo oxidase electron transfer: 1, 1
- Carbon fixation pathways in prokaryotes: 1, 2
- superpathway of cytosolic glycolysis (plants), pyruvate dehydrogenase and TCA cycle: 1, 1
- Channel-type facilitator: 1, 2
- Styrene degradation: 1, 1
- trehalose biosynthesis I: 1, 1
- Nucleotide Metabolism: 1, 1
- superpathway of histidine, purine, and pyrimidine biosynthesis: 1, 1
- Transport, Outer Membrane Porin: 1, 1
- Tryptophan metabolism: 1, 1
- Respiration: 1, 1
- sedoheptulose bisphosphate bypass: 1, 1
- pyruvate fermentation to ethanol II: 1, 1
- pentose phosphate pathway (oxidative branch) I: 1, 1
- Fatty acid activation: 1, 6
- Alternate Carbon Metabolism: 1, 1
- L-lysine biosynthesis I: 1, 0
- Lipids: 1, 0
- Threonine and Lysine Metabolism: 1, 0
- superpathway of (Kdo)2-lipid A biosynthesis: 1, 0
- L-leucine degradation I: 1, 0

Biomass reaction GramNegativeBiomass auto biomass: 35.5403 H2O + 40.1102 ATP + 0.00309647 NAD + 0.00309647 NADP + 0.00309647 CoA + 0.00309647 FAD + 0.00309647 Pyridoxal phosphate + 0.00309647 S-Adenosyl-L-methionine + 0.219088 L-Glutamate + 0.00309647 Heme + 0.00309647 Mn2+ + 0.50987 Glycine + 0.00309647 Zn2+ + 0.427934 L-Alanine + 0.135407 GTP + 0.285438 L-Lysine + 0.200831 L-Aspartate + 0.00309647 GSH + 0.00309647 Sulfate + 0.246697 L-Arginine + 0.0841036 CTP + 0.219088 L-Glutamine + 0.179456 L-Serine + 0.00309647 TPP + 0.00309647 Cu2+ + 0.127801 L-Methionine + 0.0908319 UTP + 0.00309647 Ca2+ + 0.0472019 L-Tryptophan + 0.154519 L-Phenylalanine + 0.120677 L-Tyrosine + 0.0761465 L-Cysteine + 0.00309647 Tetrahydrofolate + 0.00309647 Cl- + 0.375389 L-Leucine + 0.0131357 dATP + 0.00309647 Putrescine + 0.0792636 L-Histidine + 0.184355 L-Proline + 0.200831 L-Asparagine + 0.00309647 Co2+ + 0.352233 L-Valine + 0.211073 L-Threonine + 0.00309647 Calomide + 0.00309647 10-Formyltetrahydrofolate + 0.00309647 K+ + 0.00309647 Riboflavin + 0.0189026 dGTP + 0.00309647 Mg + 0.00309647 Spermidine + 0.241799 L-Isoleucine + 0.00309647 5-Methyltetrahydrofolate + 0.0189026 dCTP + 0.0131357 TTP + 0.00309647 Siroheme + 0.0250106 Bactoprenyl diphosphate + 0.00309647 Fe2+ + 0.00309647 fe3 + 0.00309647 ACP + 0.00309647 2-Demethylmenaquinone 8 + 0.0250106 core oligosaccharide lipid A + 0.00309647 Menaquinone 8 + 0.010648 phosphatidylethanolamine dioctadecanoyl + 0.010648 Phosphatidylglycerol dioctadecanoyl + 0.00309647 Ubiquinone-8 + 0.0250106 Peptidoglycan polymer (n subunits) + 0.010648 Diisoheptadecanoylphosphatidylethanolamine + 0.010648 Dianteisoheptadecanoylphosphatidylethanolamine + 0.010648 Diisoheptadecanoylphosphatidylglycerol + 0.010648 Dianteisoheptadecanoylphosphatidylglycerol + 0.010648 Stearoylcardiolipin (B. subtilis) + 0.010648 Isoheptadecanoylcardiolipin (B. subtilis) + 0.010648 Anteisoheptadecanoylcardiolipin (B. subtilis) + Protein biosynthesis + DNA replication + RNA transcription => 40 ADP + 39.9969 Phosphate + 0.484595 PPi + 40 H+ + 0.00309647 Dimethylbenzimidazole + 0.00309647 Cobinamide + Biomass + 0.00309647 apo-ACP + 0.0250106 Peptidoglycan polymer (n-1 subunits)